Gut microbiome atlas model msp_0538: Porphyrin and chlorophyll metabolism
Organism: Phascolarctobacterium succinatutens (metagenomic species pangenome msp_0538)
41 reactions.
The model file names no subsystems; reactions are grouped by the subsystem or pathway that their identifiers have in BiGG, VMH, KEGG or MetaCyc, so a group may be only a fragment of its pathway.

1. 5-Aminolevulinate hydro-lyase(adding 5-aminolevulinate and, EC 4.2.1.24
   2 5-Aminolevulinate → 2 H2O + H+ + Porphobilinogen  (cytosol)

2. Porphobilinogen ammonia-lyase (polymerizing), EC 2.5.1.61, 4.3.1.8
   H2O + 4 Porphobilinogen → 4 NH3 + Hydroxymethylbilane  (cytosol)

3. Hydroxymethylbilane hydro-lyase(cyclizing), EC 4.2.1.75
   Hydroxymethylbilane ⇌ H2O + UroporphyrinogenIII  (cytosol)

4. S-Adenosyl-L-methionine:uroporphyrin-III C-methyltransferase, EC 2.1.1.107
   2 S-Adenosyl-L-methionine + UroporphyrinogenIII ⇌ 2 S-Adenosyl-homocysteine + 2 H+ + Precorrin 2  (cytosol)

5. S-Adenosyl-L-methionine:precorrin-4 C20-methyltransferase, EC 2.1.1.130
   S-Adenosyl-L-methionine + H+ + Precorrin 2 ⇌ S-Adenosyl-homocysteine + Precorrin 3A  (cytosol)

6. S-Adenosyl-L-methionine:1-precorrin-6Y C5,15-methyltransferase, EC 2.1.1.132
   2 S-Adenosyl-L-methionine + Precorrin 6B ⇌ CO2 + 2 S-Adenosyl-homocysteine + 2 H+ + Precorrin 8  (cytosol)

7. S-Adenosyl-L-methionine:precorrin-3B C17-methyltransferase, EC 2.1.1.131
   S-Adenosyl-L-methionine + Precorrin 3B ⇌ S-Adenosyl-homocysteine + 2 H+ + Precorrin 4  (cytosol)

8. S-adenosyl-L-methionine:precorrin-4 C11 methyltransferase, EC 2.1.1.133
   S-Adenosyl-L-methionine + Precorrin 4 ⇌ S-Adenosyl-homocysteine + H+ + Precorrin 5  (cytosol)

9. precorrin-3B C17-methyltransferase, EC 2.1.1.131
   S-Adenosyl-L-methionine + Cobalt-precorrin 3 ⇌ S-Adenosyl-homocysteine + H+ + Cobalt-precorrin 4  (cytosol)

10. cobalt-precorrin-4 methyltransferase, EC 2.1.1.133
   S-Adenosyl-L-methionine + Cobalt-precorrin 4 ⇌ S-Adenosyl-homocysteine + Cobalt-precorrin 5  (cytosol)

11. rxn07587, EC 2.1.1.195
   S-Adenosyl-homocysteine + H+ + Cobalt-precorrin 6 → S-Adenosyl-L-methionine + Cobalt-precorrin 5B  (cytosol)

12. coproporphyrinogen-III:S-adenosyl-L-methionine, EC 1.3.99.22
   2 S-Adenosyl-L-methionine + CoproporphyrinogenIII ⇌ 2 CO2 + 2 L-Methionine + ProtoporphyrinogenIX + 2 5'-Deoxyadenosine  (cytosol)

13. S-adenosyl-L-methionine:cobalt-factor-II C20-methyltransferase, EC 2.1.1.151
   S-Adenosyl-L-methionine + Cobalt-precorrin 2 ⇌ S-Adenosyl-homocysteine + Cobalt-factor III  (cytosol)

14. rxn07586, EC 3.7.1.12
   H+ + Acetaldehyde + Cobalt-precorrin 5B → H2O + Cobalt-precorrin 5  (cytosol)

15. Precorrin 8X 11,12-methylmutase, EC 5.4.1.2
   H+ + Precorrin 8 ⇌ Hydrogenobyrinate  (cytosol)

16. rxn06887, EC 6.3.5.9
   2 H2O + 2 ATP + 2 L-Glutamine + Hydrogenobyrinate ⇌ 2 ADP + 2 Phosphate + 2 L-Glutamate + 2 H+ + Hydrogenobyrinate diamide  (cytosol)

17. adenosylcobyric acid synthase (glutamine-hydrolysing), EC 6.3.5.10
   4 H2O + 4 ATP + 4 L-Glutamine + Adenosyl cobyrinate diamide ⇌ 4 ADP + 4 Phosphate + 4 L-Glutamate + 4 H+ + Adenosylcobyric acid  (cytosol)

18. L-Glutamate:tRNA(Glu) ligase (AMP-forming), EC 6.1.1.17, 6.1.1.24
   ATP + L-Glutamate + H+ + tRNA-Glu → PPi + AMP + L-Glutamyl-tRNA-Glu  (cytosol)

19. L-glutamate-semialdehyde: NADP+, EC 1.2.1.70
   NADPH + H+ + L-Glutamyl-tRNA-Glu ⇌ NADP + L-Glutamate1-semialdehyde + tRNA-Glu  (cytosol)

20. (S)-4-Amino-5-oxopentanoate 4,5-aminomutase, EC 5.4.3.8
   5-Aminolevulinate ⇌ L-Glutamate1-semialdehyde  (cytosol)

21. rxn06979, EC 6.3.1.-
   2 H2O + 2 ATP + 2 L-Glutamine + Cobyrinate ⇌ 2 ADP + 2 Phosphate + 2 L-Glutamate + 2 H+ + Cob(II)yrinate diamide  (cytosol)

22. cobaltochelatase, EC 6.6.1.2
   H2O + ATP + Co2+ + Hydrogenobyrinate diamide ⇌ ADP + Phosphate + 2 H+ + Cob(II)yrinate diamide  (cytosol)

23. adenosylcobyric acid:(R)-1-aminopropan-2-yl phosphate ligase, EC 6.3.1.10
   ATP + (R)-1-Aminopropan-2-yl phosphate + Adenosylcobyric acid ⇌ ADP + Phosphate + 2 H+ + Adenosyl cobinamide phosphate  (cytosol)

24. Adenosyl cobinamide kinase, EC 2.7.1.156
   ADP + H+ + Adenosyl cobinamide phosphate → ATP + Adenosyl cobinamide  (cytosol)

25. adenosylcobinamide amidohydrolase, EC 3.5.1.90
   H2O + Adenosyl cobinamide → 1-Aminopropan-2-ol + Adenosylcobyric acid  (cytosol)

26. ATP:cobinamide Cobeta-adenosyltransferase, EC 2.5.1.17
   Triphosphate + Adenosyl cobinamide → ATP + Cobinamide  (cytosol)

27. adenosylcobyric acid:(R)-1-aminopropan-2-ol ligase (ADP-forming), EC 6.3.1.10
   ADP + Phosphate + H+ + Adenosyl cobinamide → ATP + 1-Aminopropan-2-ol + Adenosylcobyric acid  (cytosol)

28. Adenosyl cobinamide phosphate guanyltransferase, EC 2.7.7.62
   GTP + H+ + Adenosyl cobinamide phosphate ⇌ PPi + Adenosylcobinamide-GDP  (cytosol)

29. rxn04413, EC 2.7.1.156
   GDP + H+ + Adenosyl cobinamide phosphate → GTP + Adenosyl cobinamide  (cytosol)

30. S-Adenosyl-L-methionine:uroporphyrin-III C-methyltransferase, EC 4.99.1.4
   2 H+ + Siroheme → Sirohydrochlorin + Fe2+  (cytosol)

31. S-Adenosyl-L-methionine:uroporphyrin-III C-methyltransferase, EC 1.3.1.76, 2.1.1.107
   NADH + H+ + Sirohydrochlorin → NAD + Precorrin 2  (cytosol)

32. Coproporphyrinogen:oxygen oxidoreductase(decarboxylating), EC 1.3.3.3
   O2 + 2 H+ + CoproporphyrinogenIII → 2 H2O + 2 CO2 + ProtoporphyrinogenIX  (cytosol)

33. Nicotinate-nucleotide:dimethylbenzimidazole, EC 2.4.2.21
   Nicotinate ribonucleotide + Dimethylbenzimidazole ⇌ H+ + Niacin + alpha-Ribazole 5'-phosphate  (cytosol)

34. alpha-ribazole 5-phosphate phosphatase, EC 3.1.3.73
   H2O + alpha-Ribazole 5'-phosphate → Phosphate + H+ + alpha-Ribazole  (cytosol)

35. precorrin-6Y:NADP+ oxidoreductase, EC 1.3.1.54
   NADP + Precorrin 6B ⇌ NADPH + H+ + Precorrin 6A  (cytosol)

36. sirohydrochlorin cobalt-lyase, EC 4.99.1.3
   Cobalt-precorrin 2 → 2 H+ + Co2+ + Sirohydrochlorin  (cytosol)

37. precorrin-6A reductase, EC 1.3.1.54
   NADPH + H+ + Cobalt-precorrin 6 ⇌ NADP + Cobalt-precorrin 6B  (cytosol)

38. precorrin-8X methylmutase, EC 5.4.1.2
   Cobalt-precorrin 8 ⇌ Cobyrinate  (cytosol)

39. L-threonine-O-3-phosphate carboxy-lyase, EC 4.1.1.81
   H+ + L-Threonine phosphate → CO2 + (R)-1-Aminopropan-2-yl phosphate  (cytosol)

40. cob(I)alamin adenosyltransferase, EC 2.5.1.17
   ATP + Cbl ⇌ Calomide + Triphosphate  (cytosol)

41. ATP:cob(I)yrinic acid-a,c-diamide Cobeta-adenosyltransferase, EC 2.5.1.17
   Triphosphate + Adenosyl cobyrinate diamide → ATP + Cob(I)yrinate diamide  (cytosol)